# Vitamin B6 metabolism - Cereibacter sphaeroides 2.4.1
KEGG pathway rsp00750
Organism: Cereibacter sphaeroides 2.4.1 (Prokaryotes > Bacteria > Alphaproteobacteria > Cereibacter)
Projected from a reference pathway through KEGG orthologs, so not all of it need apply to this organism.
Class: Metabolism > Metabolism of cofactors and vitamins

Pyridoxal phosphate biosynthesis, erythrose-4P => pyridoxal-P (module M00124, partly present)
Step 1: D-Erythrose 4-phosphate <=> 4-Phospho-D-erythronate. Reaction R01825. No gene is listed for this step.
Step 2: 4-Phospho-D-erythronate <=> 2-Oxo-3-hydroxy-4-phosphobutanoate. Reaction R04210. No gene is listed for this step.
Step 3: 2-Oxo-3-hydroxy-4-phosphobutanoate <=> O-Phospho-4-hydroxy-L-threonine. O-Phospho-4-hydroxy-L-threonine + 2-Oxoglutarate <=> 2-Oxo-3-hydroxy-4-phosphobutanoate + L-Glutamate (R05085, EC 2.6.1.52). Catalysed by phosphoserine aminotransferase: serC (RSP_1351).
Step 4: O-Phospho-4-hydroxy-L-threonine => 2-Amino-3-oxo-4-phosphonooxybutyrate. O-Phospho-4-hydroxy-L-threonine + NAD+ <=> 2-Amino-3-oxo-4-phosphonooxybutyrate + NADH + H+ (R05681, EC 1.1.1.262). Catalysed by 4-hydroxythreonine-4-phosphate dehydrogenase: pdxA1 (RSP_2904).
Step 5: 2-Amino-3-oxo-4-phosphonooxybutyrate => 3-Amino-2-oxopropyl phosphate. 2-Amino-3-oxo-4-phosphonooxybutyrate <=> 3-Amino-2-oxopropyl phosphate + CO2 (R07406, EC 1.1.1.262). Catalysed by 4-hydroxythreonine-4-phosphate dehydrogenase: pdxA1.
Step 6: 3-Amino-2-oxopropyl phosphate => Pyridoxine phosphate. 3-Amino-2-oxopropyl phosphate + 1-Deoxy-D-xylulose 5-phosphate <=> Pyridoxine phosphate + Orthophosphate + 2 H2O (R05838, EC 2.6.99.2). Catalysed by pyridoxine 5-phosphate synthase: pdxJ (RSP_1672).
Step 7: Pyridoxine phosphate => Pyridoxal phosphate. Pyridoxine phosphate + Oxygen <=> Hydrogen peroxide + Pyridoxal phosphate (R00278, EC 1.4.3.5). Catalysed by pyridoxamine 5'-phosphate oxidase: pdxH (RSP_2345).

Further reactions
* O-Phospho-4-hydroxy-L-threonine => 4-Hydroxy-L-threonine. O-Phospho-4-hydroxy-L-threonine + H2O <=> 4-Hydroxy-L-threonine + Orthophosphate (R05086, EC 4.2.3.1). Catalysed by threonine synthase: thrC (RSP_1831).
* Pyridoxal => Pyridoxal phosphate. ATP + Pyridoxal <=> ADP + Pyridoxal phosphate (R00174, EC 2.7.1.35). Catalysed by pyridoxine kinase: RSP_1920.
* Pyridoxine <=> Pyridoxal. Pyridoxine + Oxygen <=> Pyridoxal + Hydrogen peroxide (R01711, EC 1.4.3.5). Catalysed by pyridoxamine 5'-phosphate oxidase: pdxH.
* Pyridoxine => Pyridoxine phosphate. ATP + Pyridoxine <=> ADP + Pyridoxine phosphate (R01909, EC 2.7.1.35). Catalysed by pyridoxine kinase: RSP_1920.
* Pyridoxamine phosphate => Pyridoxal phosphate. Pyridoxamine phosphate + H2O + Oxygen <=> Pyridoxal phosphate + Ammonia + Hydrogen peroxide (R00277, EC 1.4.3.5). Catalysed by pyridoxamine 5'-phosphate oxidase: pdxH.
* Pyridoxamine <=> Pyridoxal. Pyridoxamine + H2O + Oxygen <=> Pyridoxal + Ammonia + Hydrogen peroxide (R01710, EC 1.4.3.5). Catalysed by pyridoxamine 5'-phosphate oxidase: pdxH.
* Pyridoxamine => Pyridoxamine phosphate. ATP + Pyridoxamine <=> ADP + Pyridoxamine phosphate (R02493, EC 2.7.1.35). Catalysed by pyridoxine kinase: RSP_1920.
